Ubiquinone and other terpenoid-quinone biosynthesis in Catenulispora acidiphila (strain DSM 44928 / NRRL B-24433 / NBRC 102108 / JCM 14897)
Subsystem of Path2Models BMID000000141740, a genome-scale metabolic model of Catenulispora acidiphila (strain DSM 44928 / NRRL B-24433 / NBRC 102108 / JCM 14897). It holds 19 reactions and 27 genes.
The model assigns no subsystems; reactions are grouped by the KEGG pathway of their KEGG reaction, so a group may be only a fragment of its pathway. Arrows are two-way because the pipeline did not curate directions.

- 2-succinatobenzoate + H2O ⇌ (1R,6R)-2-(3-carboxylatopropanoyl)-6-hydroxycyclohexa-2,4-diene-1-carboxylate in the intracellular. (1R,6R)-6-hydroxy-2-succinylcyclohexa-2,4-diene-1-carboxylate hydrolyase (2-succinylbenzoate-forming) (EC 4.2.1.113), encoded by Caci_4256 or Caci_5041.
- H2O + NADP(+) + 2-Polyprenyl-6-hydroxyphenol ⇌ H(+) + dioxygen + 2-Polyprenylphenol + NADPH in the intracellular. 2-polyprenylphenol,NADPH:oxygen oxidoreductase (6-hydroxylating), encoded by Caci_5644.
- H(+) + 4-Hydroxy-3-polyprenylbenzoate ⇌ CO(2) + 2-Polyprenylphenol in the intracellular. 4-hydroxy-3-polyprenylbenzoate carboxy-lyase (EC 4.1.1.-), encoded by Caci_1073 or Caci_3656 or Caci_3657 or Caci_3679 or Caci_8071 or Caci_8073.
- H(+) + 4-hydroxy-3-octaprenylbenzoate ⇌ CO(2) + 2-octaprenylphenol in the intracellular. 3-octaprenyl-4-hydroxybenzoate carboxy-lyase (EC 4.1.1.-), encoded by Caci_1073 or Caci_3656 or Caci_3657 or Caci_3679 or Caci_8071 or Caci_8073 or MetaCyc_GI6Z_1085_MONOMER or MetaCyc_GI6Z_3686_MONOMER or MetaCyc_GI6Z_3687_MONOMER or MetaCyc_GI6Z_8124_MONOMER or MetaCyc_GI6Z_8126_MONOMER.
- 3-(all-trans-octaprenyl)benzene-1,2-diol + H2O + NADP(+) ⇌ H(+) + 2-octaprenylphenol + dioxygen + NADPH in the intracellular. R04987 (EC 1.14.13.-), encoded by Caci_5644.
- CO(2) + homogentisate ⇌ 3-(4-hydroxyphenyl)pyruvate + dioxygen in the intracellular. 4-Hydroxyphenylpyruvate:oxygen oxidoreductase (hydroxylating,decarboxylating) (EC 1.13.11.27), encoded by Caci_1486 or MetaCyc_GI6Z_1502_MONOMER or MetaCyc_GI6Z_3286_MONOMER.
- 2-oxoglutarate + L-tyrosine zwitterion ⇌ 3-(4-hydroxyphenyl)pyruvate + L-glutamate in the intracellular. L-tyrosine:2-oxoglutarate aminotransferase (EC 2.6.1.1, 2.6.1.5, 2.6.1.57, 2.6.1.9), encoded by Caci_0158 or Caci_5729 or Caci_6030.
- H(+) + Phylloquinone + S-adenosyl-L-homocysteine ⇌ S-adenosyl-L-methionine + demethylphylloquinone in the intracellular. R06859 (EC 2.1.1.163), encoded by Caci_8055.
- H(+) + S-adenosyl-L-homocysteine + Menaquinone ⇌ S-adenosyl-L-methionine + 2-Demethylmenaquinone in the intracellular. S-adenosyl-L-methione:demethylmenaquinone methyltransferase (EC 2.1.1.163), encoded by Caci_8055.
- H(+) + S-adenosyl-L-homocysteine + beta-tocopherol ⇌ S-adenosyl-L-methionine + delta-tocopherol in the intracellular. S-adenosyl-L-methionine:delta-tocopherol 5-O-methyltransferase (EC 2.1.1.95), encoded by Caci_3249.
- H(+) + S-adenosyl-L-homocysteine + (+)-alpha-tocopherol ⇌ S-adenosyl-L-methionine + gamma-tocopherol in the intracellular. S-adenosyl-L-methionine:gamma-tocopherol 5-O-methyltransferase (EC 2.1.1.95), encoded by Caci_3249.
- S-adenosyl-L-homocysteine + 2-Polyprenyl-3-methyl-6-methoxy-1,4-benzoquinone ⇌ S-adenosyl-L-methionine + 2-Polyprenyl-6-methoxy-1,4-benzoquinone in the intracellular. R08774 (EC 2.1.1.201), encoded by Caci_8055.
- H(+) + S-adenosyl-L-homocysteine + 2-Octaprenyl-3-methyl-6-methoxy-1,4-benzoquinone ⇌ S-adenosyl-L-methionine + 6-methoxy-2-octaprenyl-1,4-benzoquinone in the intracellular. methyltransferase (EC 2.1.1.163, 2.1.1.201), encoded by Caci_8055.
- H(+) + 2-methoxy-6-(all-trans-octaprenyl)phenol + S-adenosyl-L-homocysteine ⇌ S-adenosyl-L-methionine + 3-(all-trans-octaprenyl)benzene-1,2-diol in the intracellular. S-adenosyl-L-methionine:3-(all-trans-octaprenyl)benzene-1,2-diol 2-O-methyltransferase (EC 2.1.1.222, 2.1.1.64), no gene assigned.
- H(+) + NADH(2-) + Menaquinone ⇌ NAD(+) + Menaquinol in the intracellular. NADH:menaquinone oxidoreductase (EC 1.6.5.2), encoded by Caci_4131.
- H(+) + NADH(2-) + Phylloquinone ⇌ phyllohydroquinone + NAD(+) in the intracellular. NADH:phylloquinone oxidoreductase (EC 1.6.5.2), encoded by Caci_4131.
- chorismate(2-) ⇌ isochorismate(2-) in the intracellular. chorismate hydroxymutase (EC 5.4.4.2, 5.4.99.6), no gene assigned.
- H(+) + diphosphate(3-) + 4-Hydroxy-3-polyprenylbenzoate ⇌ 4-hydroxybenzoate + all-trans-Polyprenyl diphosphate in the intracellular. Polyisopentenylpyrolinate:4-hydroxybenzoate nonaprenyltransferase (EC 2.5.1.-, 2.5.1.39), encoded by Caci_8072.
- 4-hydroxybenzoate + all-trans-Octaprenyl diphosphate ⇌ diphosphate(3-) + 4-hydroxy-3-octaprenylbenzoate in the intracellular. all-trans-octaprenyl-diphosphate:4-hydroxybenzoate 3-octaprenyltransferase (EC 2.5.1.-, 2.5.1.39), encoded by Caci_8072 or MetaCyc_GI6Z_2127_MONOMER or MetaCyc_GI6Z_4998_MONOMER or MetaCyc_GI6Z_5701_MONOMER.

Genes: Caci_4256, Caci_5041, Caci_5644, Caci_1073, Caci_3656, Caci_3657, Caci_3679, Caci_8071, Caci_8073, MetaCyc_GI6Z_1085_MONOMER, MetaCyc_GI6Z_3686_MONOMER, MetaCyc_GI6Z_3687_MONOMER, MetaCyc_GI6Z_8124_MONOMER, MetaCyc_GI6Z_8126_MONOMER, Caci_1486, MetaCyc_GI6Z_1502_MONOMER, MetaCyc_GI6Z_3286_MONOMER, Caci_8072, MetaCyc_GI6Z_2127_MONOMER, MetaCyc_GI6Z_4998_MONOMER, MetaCyc_GI6Z_5701_MONOMER, Caci_8055, Caci_3249, Caci_4131, Caci_0158, Caci_5729, Caci_6030